One subsystem of Lactobacillus plantarum strain P42 (Tjmoutinho/Lactobacillus), a genome-scale metabolic model of Lactiplantibacillus plantarum: 6 reactions and 1 gene.
The model file names no subsystems; reactions are grouped by the subsystem or pathway that their identifiers have in BiGG, VMH, KEGG or MetaCyc, so a group may be only a fragment of its pathway.

- 4-Coumaroyl-CoA + Pelargonin ⇌ CoA + Pelargonidin 3-O-beta-D-glucoside 5-O-(6-coumaroyl-beta-D-glucoside) in the cytosol. hydroxycinnamoyl-CoA:anthocyanidin 3,5-diglucoside 5-O-glucoside-6'''-O-hydroxycinnamoyltransferase (EC 2.3.1.153), encoded by 1590_._329_._peg_._1800.
- Caffeoyl-CoA + Cyanin ⇌ CoA + Cyanidin 3-glucoside 5-caffeoylglucoside in the cytosol. hydroxycinnamoyl-CoA:anthocyanidin 3,5-diglucoside 5-O-glucoside-6'''-O-hydroxycinnamoyltransferase (EC 2.3.1.153), encoded by 1590_._329_._peg_._1800.
- Caffeoyl-CoA + Delphin ⇌ CoA + Delphinidin 3-glucoside 5-caffoyl-glucoside in the cytosol. hydroxycinnamoyl-CoA:anthocyanidin 3,5-diglucoside 5-O-glucoside-6'''-O-hydroxycinnamoyltransferase (EC 2.3.1.153), encoded by 1590_._329_._peg_._1800.
- 4-Coumaroyl-CoA + Delphin ⇌ CoA + Delphinidin 3-O-beta-D-glucoside 5-O-(6-coumaroyl-beta-D-glucoside) in the cytosol. hydroxycinnamoyl-CoA:anthocyanidin 3,5-diglucoside 5-O-glucoside-6'''-O-hydroxycinnamoyltransferase (EC 2.3.1.153), encoded by 1590_._329_._peg_._1800.
- Caffeoyl-CoA + Pelargonin ⇌ CoA + Pelargonidin 3-glucoside 5-caffeoylglucoside in the cytosol. hydroxycinnamoyl-CoA:anthocyanidin 3,5-diglucoside 5-O-glucoside-6'''-O-hydroxycinnamoyltransferase (EC 2.3.1.153), encoded by 1590_._329_._peg_._1800.
- 4-Coumaroyl-CoA + Cyanin ⇌ CoA + Cyanidin 3-O-beta-D-glucoside 5-O-(6-coumaroyl-beta-D-glucoside) in the cytosol. hydroxycinnamoyl-CoA:anthocyanidin 3,5-diglucoside 5-O-glucoside-6'''-O-hydroxycinnamoyltransferase (EC 2.3.1.153), encoded by 1590_._329_._peg_._1800.

Subsystem: Anthocyanin biosynthesis